One subsystem of iFS670 (fjsaitua/RY-dFBA), a genome-scale metabolic model of Komagataella phaffii GS115: 7 reactions and 9 genes.

reaction | equation | compartment | EC | gene rule | PMID
Alcohol oxidase | O2 + Methanol -> Hydrogen peroxide + Formaldehyde | peroxisome | - | PAS_chr4_0821 | -
Dihydroxyacetone synthase | Formaldehyde + D-Xylulose 5-phosphate <-> Dihydroxyacetone + Glyceraldehyde 3-phosphate | peroxisome | - | RPPA08664 or RPPA08885 or RPPA07226 | -
catalase | 2 Hydrogen peroxide -> O2 + 2 H2O | peroxisome | 1.11.1.21, 1.11.1.6 | PAS_chr2-2_0131 | -
Dihydroxyacetone kinase | ATP + Dihydroxyacetone -> 2 H+ + ADP + Dihydroxyacetone phosphate | cytoplasm | - | PAS_chr3_0841 | -
formaldehyde dehydrogenase | NAD+ + Reduced glutathione + Formaldehyde -> H+ + NADH + S-Formylglutathione | cytoplasm | 1.1.1.284, 1.2.1.1 | PAS_chr3_1028 | -
S-Formylglutathione hydralase | H2O + S-Formylglutathione <-> H+ + Reduced glutathione + for | cytoplasm | - | PAS_chr3_0867 | -
formate dehydrogenase | NAD+ + for -> CO2 + NADH | cytoplasm | 1.2.1.2 | PAS_chr3_0932 | -

Genes: PAS_chr4_0821, PAS_chr2-2_0131, PAS_chr3_0841, RPPA08664, RPPA08885, RPPA07226, PAS_chr3_1028, PAS_chr3_0932, PAS_chr3_0867

Subsystem: Methanol Metabolism